Sphingolipid metabolism in Escherichia coli DEC15E
Subsystem of AGORA2 Escherichia coli DEC15E, a genome-scale metabolic model of Escherichia coli DEC15E, version 2.01. It holds 10 reactions and 6 genes.

- N-Acetyl-D-galactosaminyl-1,4-beta-N-acetylneuraminyl-2,3-alpha-D- galactosyl-1,4-beta-D-glucosylceramide + H2O <=> N-acetylneuraminate + GA2 in the cytosol. N-Acetyl-D-galactosaminyl-(N-acetylneuraminyl)-D-galactosyl-D-glucosylceramide Hydrolase, encoded by WP_000871517.1.
- beta-D-Galactosyl-1,4-beta-D-glucosylceramide + N-acetylneuraminate <=> alpha-N-acetylneuraminosyl-(2->3)-beta-D-galactosyl-(1->4)-beta-D-glucosylceramide(1-) + H2O in the cytosol. (N-Acetylneuraminyl)-D-galactosyl-D-glucosylceramide hydrolase, encoded by WP_000871517.1.
- beta-D-Galactosyl-1,4-beta-D-glucosylceramide + H2O <=> D-Galactose + D-glucosyl-N-acylsphingosine in the cytosol. beta-D-Galactosyl-1,4-beta-D-glucosylceramide galactohydrolase, encoded by BD72_RS21770.
- beta-D-Galactosyl-1,4-beta-D-glucosylceramide + H2O <=> beta D-Galactose + D-glucosyl-N-acylsphingosine in the cytosol. beta-D-Galactosyl-1,4-beta-D-glucosylceramide galactohydrolase, encoded by BD72_RS21770.
- N-acetylneuraminosyl-D-galactosyl-N-acetyl-D-galactosaminyl-(N-acetylneuraminosyl)-D-galactosyl-D-glucosylceramide dianion + H2O => N-acetylneuraminate + ganglioside GM1 in the cytosol. Sialidase, Cytosol (Neu2), encoded by WP_000871517.1.
- H+ + Palmitoyl-CoA (n-C16:0CoA) + L-serine => (2S)-1-hydroxy-3-oxooctadecan-2-aminium + CO2 + CoA in the cytosol. Serine C-Palmitoyltransferase (EC 2.3.1.50), encoded by WP_000184826.1. KEGG R01281; MetaNetX MNXR104347.
- N-methylethanolaminium phosphate(1-) + S-Adenosyl-L-methionine <=> Phosphodimethylethanolamine + S-Adenosyl-L-homocysteine + 2 H+ in the cytosol. S-Adenosyl-L-Methionine:Methylethanolamine Phosphate N-Methyltransferase (EC 2.1.1.103), encoded by WP_000139068.1. KEGG R06868; MetaNetX MNXR105385.
- Phosphodimethylethanolamine + S-Adenosyl-L-methionine <=> S-Adenosyl-L-homocysteine + choline phosphate(1-) in the cytosol. S-Adenosyl-L-Methionine:Phosphodimethylethanolamine N-Methyltransferase (EC 2.1.1.103), encoded by WP_000139068.1. KEGG R06869; MetaNetX MNXR105386.
- H2O + sphingomyelin betaine => choline phosphate(1-) + N-acylsphingosine + H+ in the cytosol. Sphingomyelin Phosphodiesterase (EC 3.1.4.12), encoded by BD72_RS00775.
- N-acylsphingosine + Phosphatidylcholine => diglyceride + sphingomyelin betaine in the cytosol. Sphingomyelin Synthase (Homo Sapiens), encoded by WP_000461659.1. MetaNetX MNXR104453.

Genes: WP_000871517.1, BD72_RS21770, BD72_RS00775, WP_000184826.1, WP_000461659.1, WP_000139068.1